One subsystem of GCA_900200035.1 (dienerlab/2026_strain_course), a genome-scale metabolic model of an organism or community that the file does not name: 3 reactions and 7 genes.

1. Malonyl-CoA:[acyl-carrier-protein] S-malonyltransferase, EC 2.3.1.39
   Malonyl-CoA + ACP → CoA + Malonyl-acyl-carrierprotein-  (cytosol)
   Genes: FZTC01000017_1_189 or FZTC01000020_1_99 or FZTC01000034_1_26

2. malonyl-[acyl-carrier-protein] carboxy-lyase, EC 2.3.1.-, 2.3.1.41, 4.1.1.-
   H+ + Malonyl-acyl-carrierprotein- → CO2 + Acetyl-ACP  (cytosol)
   Genes: FZTC01000019_1_554 or FZTC01000019_1_555

3. dTDP-4-amino-4,6-dideoxy-D-glucose acetyltransferase, EC 2.3.1.39
   Acetyl-CoA + dTDP-4-amino-4,6-dideoxy-D-galactose → H+ + CoA + dTDP-4-acetamido-4,6-dideoxy-D-galactose  (cytosol)
   Genes: FZTC01000007_1_35 or FZTC01000012_1_195 or FZTC01000017_1_189

Genes: FZTC01000017_1_189, FZTC01000020_1_99, FZTC01000034_1_26, FZTC01000019_1_554, FZTC01000019_1_555, FZTC01000007_1_35, FZTC01000012_1_195

Subsystem: mupirocin biosynthesis